One subsystem of iCTH669 (maranasgroup/ctRBA), a genome-scale metabolic model of an organism or community that the file does not name: 3 reactions and 3 genes.
The model file names no subsystems; reactions are grouped by the subsystem or pathway that their identifiers have in BiGG, VMH, KEGG or MetaCyc, so a group may be only a fragment of its pathway.

1. 4-hydroxythreonine-4-phosphate dehydrogenase, EC 1.1.1.262
   NAD_c + 4 Phosphonooxy threonine c <=> 2 Amino 3 oxo 4 phosphonooxybutyrate c + H plus c + NADH_c  (cytosol)
   Genes: GenBank_4__hydroxythreonine__4__phosphate_dehydrogenase_Clo1313_1289
   Rhea 14453, 14454, 14455, 14456; KEGG R05681; MetaNetX MNXR56517

2. 3-amino-2-oxopropyl phophate synthatase, Spontaneous Reaction
   2 Amino 3 oxo 4 phosphonooxybutyrate c + H plus c => 3-Amino-2-oxopropyl phosphate + CO2_c  (cytosol)
   Genes: spontaneous_reaction
   KEGG R07406

3. 1-deoxy-D-xylulose-5-phosphate:3-amino-2-oxopropyl phosphate 3-amino-2-oxopropyltransferase (phosphate-hydrolysing, cyclizing)
   3-Amino-2-oxopropyl phosphate + 1 deoxy D xylulose5 phosphate c => Thymine + 2 H2O_c + Phosphate_c + H plus c  (cytosol)
   Genes: GPR_unknown
   KEGG R05838

Genes: GenBank_4__hydroxythreonine__4__phosphate_dehydrogenase_Clo1313_1289, spontaneous_reaction, GPR_unknown

Subsystem: Cofactor biosynthesis: Vitamin B6